Organism: Bos taurus
Category: Metabolic

Reactions:
1. NADH + Dihydroxyacetone phosphate + Hydrogen Ion => NAD + Glycerol 3-phosphate; enzyme: Glycerol-3-phosphate dehydrogenase [NAD(+)], cytoplasmic (GPD1)
2. Isotetracosanoyl-CoA + Glycerol 3-phosphate => Coenzyme A + LPA(i-24:0/0:0); enzyme: Dihydroxyacetone phosphate acyltransferase (GNPAT)
3. Transport: LPA(i-24:0/0:0) [Mitochondrial Outer Membrane] => LPA(i-24:0/0:0) [Endoplasmic Reticulum Membrane]
4. Heptadecanoyl-CoA + LPA(i-24:0/0:0) => Coenzyme A + PA(i-24:0/17:0); enzyme: 1-acyl-sn-glycerol-3-phosphate acyltransferase alpha (AGPAT1)
5. PA(i-24:0/17:0) + Water => DG(i-24:0/17:0/0:0) + Phosphate; enzyme: Lipin 1 (LPIN1)
6. DG(i-24:0/17:0/0:0) + Anteisopentadecanoyl-CoA => Coenzyme A + TG(i-24:0/17:0/a-15:0); enzyme: Diacylglycerol O-acyltransferase 1 (DGAT1)

Linked pathways:
Glycolysis via Dihydroxyacetone phosphate

Proteins:
Glycerol-3-phosphate dehydrogenase [NAD(+)], cytoplasmic (GPD1, Q5EA88); Dihydroxyacetone phosphate acyltransferase (GNPAT, A4IF87); Lipin 1 (LPIN1, E1BPE8); Diacylglycerol O-acyltransferase 1 (DGAT1, Q8MK44); 1-acyl-sn-glycerol-3-phosphate acyltransferase alpha (AGPAT1, Q95JH2)

Metabolites:
Anteisopentadecanoyl-CoA; Coenzyme A; DG(i-24:0/17:0/0:0); Dihydroxyacetone phosphate; Glycerol 3-phosphate; Heptadecanoyl-CoA; Hydrogen Ion; Isotetracosanoyl-CoA; LPA(i-24:0/0:0); NAD; NADH; PA(i-24:0/17:0); Phosphate; TG(i-24:0/17:0/a-15:0); Water

Summary:
A triglyceride (TG, triacylglycerol, TAG, or triacylglyceride) is an ester derived from glycerol and three fatty acids. Triglycerides are the main constituents of body fat in humans and other animals, as well as vegetable fat. They are also present in the blood to enable the bidirectional transference of adipose fat and blood glucose from the liver, and are a major component of human skin oils (Wikipedia). De novo biosynthesis of triglycerides is also known as the phosphatidic acid pathway, and it is mainly associated with the liver and adipose tissue. All membrane-localized enzymes are coloured dark green in the image. First, dihydroxyacetone phosphate (or glycerone phosphate) from glycolysis is used by the cytosolic enzyme glycerol-3-phosphate dehydrogenase [NAD(+)] to synthesize sn-glycerol 3-phosphate. Second, the mitochondrial outer membrane enzyme glycerol-3-phosphate acyltransferase esterifies an acyl-group to the sn-1 position of sn-glycerol 3-phosphate to form 1-acyl-sn-glycerol 3-phosphate (lysophosphatidic acid or LPA). The next three steps are localized to the endoplasmic reticulum membrane. The enzyme 1-acyl-sn-glycerol-3-phosphate acyltransferase converts LPA into phosphatidic acid (1,2-diacyl-sn-glycerol 3-phosphate) by esterifying an acyl-group to the sn-2 position of the glycerol backbone. Next, magnesium-dependent phosphatidate phosphatase catalyzes the conversion of phosphatidic acid into diacylglycerol. Last, the enzyme diacylglycerol O-acyltransferase synthesizes triacylglycerol from diacylglycerol and a fatty acyl-CoA.

Pathway: De Novo Triacylglycerol Biosynthesis TG(i-24:0/17:0/a-15:0) (SMP0111754, PW112797)